One subsystem of Pseudoalteromonas haloplanktis TAC125 SEED model (ModelSEED/ProjectNotebooks), a genome-scale metabolic model of Pseudoalteromonas translucida TAC125: 3 reactions and 6 genes.

reaction | equation | compartment | EC | gene rule | PMID
S-aminomethyldihydrolipoylprotein:(6S)-tetrahydrofolate | Tetrahydrofolate + S-Aminomethyldihydrolipoylprotein -> NH3 + 5-10-Methylenetetrahydrofolate + Dihydrolipolprotein | cytosol | 2.1.2.10 | peg.2611 and peg.2612 | -
dihydrolipoylprotein:NAD+ oxidoreductase | NAD + Dihydrolipolprotein <-> NADH + H+ + Lipoylprotein | cytosol | 1.8.1.4 | peg.2583 or (peg.2610 and peg.2611) or peg.3060 or peg.822 | -
glycine:lipoylprotein oxidoreductase (decarboxylating and | Glycine + H+ + Lipoylprotein -> CO2 + S-Aminomethyldihydrolipoylprotein | cytosol | 1.4.4.2 | peg.2610 | -

Subsystem: Glycine cleavage system